Pathway: Microbial metabolism in diverse environments - Halobacterium hubeiense (part 2 of 2)
KEGG pathway hhb01120
Organism: Halobacterium hubeiense (Prokaryotes > Archaea > Methanobacteriota > Halobacterium)
Genes are placed on KEGG's reference pathway by orthology. The organism may not use every step.

Further reactions:
  10-Formyltetrahydrofolate <=> 5,10-Methenyltetrahydrofolate. 5,10-Methenyltetrahydrofolate + H2O <=> 10-Formyltetrahydrofolate + H+ (R01655, EC 3.5.4.9). Catalysed by methylenetetrahydrofolate dehydrogenase (NADP+) / methenyltetrahydrofolate cyclohydrolase: folD (Hhub_2665).
  5,10-Methenyltetrahydrofolate <=> 5,10-Methylenetetrahydrofolate. 5,10-Methylenetetrahydrofolate + NADP+ <=> 5,10-Methenyltetrahydrofolate + NADPH (R01220, EC 1.5.1.5). Catalysed by methylenetetrahydrofolate dehydrogenase (NADP+) / methenyltetrahydrofolate cyclohydrolase: folD.
  (2R)-O-Phospho-3-sulfolactate <=> (2R)-3-Sulfolactate. (2R)-O-Phospho-3-sulfolactate + H2O <=> (2R)-3-Sulfolactate + Orthophosphate (R05789, EC 3.1.3.71). Catalysed by 2-phosphosulfolactate phosphatase: Hhub_4195.
  (2R)-3-Sulfolactate <=> 3-Sulfopyruvate. (2R)-3-Sulfolactate + NAD+ <=> 3-Sulfopyruvate + NADH + H+ (R07136, EC 1.1.1.37). Catalysed by malate dehydrogenase: mdh.
  L-Aspartate <=> 4-Phospho-L-aspartate. ATP + L-Aspartate <=> ADP + 4-Phospho-L-aspartate (R00480, EC 2.7.2.4). Catalysed by aspartate kinase: lysC (Hhub_3743).
  4-Phospho-L-aspartate <=> L-Aspartate 4-semialdehyde. L-Aspartate 4-semialdehyde + Orthophosphate + NADP+ <=> 4-Phospho-L-aspartate + NADPH + H+ (R02291, EC 1.2.1.11). Catalysed by aspartate-semialdehyde dehydrogenase: asd (Hhub_2863).
  Oxaloacetate <=> Phosphoenolpyruvate. ATP + Oxaloacetate <=> ADP + Phosphoenolpyruvate + CO2 (R00341, EC 4.1.1.49). Catalysed by phosphoenolpyruvate carboxykinase (ATP): Hhub_4027.
  (S)-Malate <=> Pyruvate + CO2. (S)-Malate + NADP+ <=> Pyruvate + CO2 + NADPH + H+ (R00216, EC 1.1.1.40). Catalysed by malate dehydrogenase (oxaloacetate-decarboxylating)(NADP+): maeB (Hhub_2956).
  3'-Phosphoadenylyl sulfate <=> Sulfite. Thioredoxin + 3'-Phosphoadenylyl sulfate <=> Thioredoxin disulfide + Sulfite + Adenosine 3',5'-bisphosphate (R02021, EC 1.8.4.8). Catalysed by phosphoadenosine phosphosulfate reductase: Hhub_1533.
  Benzyl alcohol <=> Benzaldehyde. Benzyl alcohol + NAD+ <=> Benzaldehyde + NADH + H+ (R01763, EC 1.1.1.90). Catalysed by aryl-alcohol dehydrogenase: Hhub_4081.
  (Z)-But-2-ene-1,2,3-tricarboxylate <=> (2S,3R)-3-Hydroxybutane-1,2,3-tricarboxylate. (2S,3R)-3-Hydroxybutane-1,2,3-tricarboxylate <=> (Z)-But-2-ene-1,2,3-tricarboxylate + H2O (R04425, EC 4.2.1.99). Catalysed by aconitate hydratase A / 2-methylisocitrate dehydratase: citB1, citB2.
  Acetaldehyde <=> Acetate. Acetaldehyde + NAD+ + H2O <=> Acetate + NADH + H+ (R00710, EC 1.2.1.3). Catalysed by aldehyde dehydrogenase (NAD+): Hhub_1857, Hhub_2424, Hhub_2980.
  Acetate <=> Acetyl-CoA. ATP + Acetate + CoA <=> ADP + Acetyl-CoA + Orthophosphate (R00229, EC 6.2.1.13). Catalysed by acetate---CoA ligase (ADP-forming) subunit alpha: acdA3 (Hhub_2434); acetate---CoA ligase (ADP-forming) subunit beta: acdB (Hhub_2435); acetate---CoA ligase (ADP-forming): acdA1 (Hhub_2126), acdA2 (Hhub_4297).
  Pyruvate <=> Phosphoenolpyruvate. ATP + Pyruvate <=> ADP + Phosphoenolpyruvate (R00200, EC 2.7.1.40). Catalysed by pyruvate kinase: pykA (Hhub_1468).
  Phosphoenolpyruvate <=> Enolpyruvoyl-2-diphospho-5'-guanosine. Phosphoenolpyruvate + GTP <=> Enolpyruvoyl-2-diphospho-5'-guanosine + Diphosphate (R12646, EC 2.7.7.105). Catalysed by 2-phospho-L-lactate/phosphoenolpyruvate guanylyltransferase: cofC.
  Enolpyruvoyl-2-diphospho-5'-guanosine + 7,8-Didemethyl-8-hydroxy-5-deazariboflavin <=> Dehydro coenzyme F420-0. Enolpyruvoyl-2-diphospho-5'-guanosine + 7,8-Didemethyl-8-hydroxy-5-deazariboflavin <=> GMP + Dehydro coenzyme F420-0 (R12648, EC 2.7.8.28). Catalysed by LPPG:FO 2-phospho-L-lactate transferase: cofD.
  Pyruvate <=> Acetyl-CoA. Pyruvate + CoA + NAD+ <=> Acetyl-CoA + CO2 + NADH + H+ (R00209, EC 1.2.1.104). Catalysed by pyruvate dehydrogenase E1 component subunit alpha: oxdhA1 (Hhub_1019), oxdhA2 (Hhub_3254); pyruvate dehydrogenase E1 component subunit beta: oxdhB (Hhub_1018); dihydrolipoyl dehydrogenase: lpdA (Hhub_1016); pyruvate dehydrogenase E2 component (dihydrolipoyllysine-residue acetyltransferase): dsa (Hhub_1017).
  Succinate semialdehyde <=> Succinate. Succinate semialdehyde + NAD+ + H2O <=> Succinate + NADH + H+ (R00713, EC 1.2.1.16). Catalysed by succinate-semialdehyde dehydrogenase / glutarate-semialdehyde dehydrogenase: Hhub_4039.
  Succinate semialdehyde <=> Succinate. Succinate semialdehyde + NADP+ + H2O <=> Succinate + NADPH + H+ (R00714, EC 1.2.1.16, 1.2.1.79). Catalysed by succinate-semialdehyde dehydrogenase / glutarate-semialdehyde dehydrogenase: Hhub_4039.
  (S)-3-Hydroxybutanoyl-CoA <=> Acetoacetyl-CoA. (S)-3-Hydroxybutanoyl-CoA + NADP+ <=> Acetoacetyl-CoA + NADPH + H+ (R01976, EC 1.1.1.157). Catalysed by 3-hydroxybutyryl-CoA dehydrogenase: hbd1.
  L-Glutamate <=> L-Glutamine. 2 L-Glutamate + 2 Oxidized ferredoxin <=> L-Glutamine + 2-Oxoglutarate + 2 Reduced ferredoxin + 2 H+ (R00021, EC 1.4.7.1). Catalysed by glutamate synthase (ferredoxin): gltB (Hhub_1568).
  L-Glutamate <=> 2-Oxoglutarate. L-Glutamate + NAD+ + H2O <=> 2-Oxoglutarate + Ammonia + NADH + H+ (R00243, EC 1.4.1.3). Catalysed by glutamate dehydrogenase (NAD(P)+): gdhA1, gdhA2, gdhA3.
  2-Oxoglutarate <=> Succinyl-CoA. 2-Oxoglutarate + CoA + NAD+ <=> Succinyl-CoA + CO2 + NADH + H+ (R08549, EC 1.2.1.105). Catalysed by dihydrolipoyl dehydrogenase: lpdA.
  4-Aminobutanoate <=> Succinate semialdehyde. 4-Aminobutanoate + 2-Oxoglutarate <=> Succinate semialdehyde + L-Glutamate (R01648, EC 2.6.1.19). Catalysed by 4-aminobutyrate aminotransferase: Hhub_2650.
  L-Glutamate <=> L-Glutamyl-tRNA(Glu). tRNA(Glu) + L-Glutamate + ATP <=> L-Glutamyl-tRNA(Glu) + Diphosphate + AMP (R05578, EC 6.1.1.17). Catalysed by glutamyl-tRNA synthetase: gltS (Hhub_2776).
  L-Glutamyl-tRNA(Glu) <=> (S)-4-Amino-5-oxopentanoate. L-Glutamyl-tRNA(Glu) + NADPH + H+ <=> (S)-4-Amino-5-oxopentanoate + tRNA(Glu) + NADP+ (R04109, EC 1.2.1.70). Catalysed by glutamyl-tRNA reductase: hemA (Hhub_3079).
  (S)-4-Amino-5-oxopentanoate <=> 5-Aminolevulinate. 5-Aminolevulinate <=> (S)-4-Amino-5-oxopentanoate (R02272, EC 5.4.3.8). Catalysed by glutamate-1-semialdehyde 2,1-aminomutase: hemL (Hhub_3559).
  5-Aminolevulinate <=> Porphobilinogen. 2 5-Aminolevulinate <=> Porphobilinogen + 2 H2O (R00036, EC 4.2.1.24). Catalysed by porphobilinogen synthase: hemB (Hhub_3560).
  Porphobilinogen <=> Hydroxymethylbilane. 4 Porphobilinogen + H2O <=> Hydroxymethylbilane + 4 Ammonia (R00084, EC 2.5.1.61). Catalysed by hydroxymethylbilane synthase: hemC (Hhub_3556).
  Hydroxymethylbilane <=> Uroporphyrinogen III. Hydroxymethylbilane <=> Uroporphyrinogen III + H2O (R03165, EC 4.2.1.75). Catalysed by uroporphyrinogen-III synthase: hemD (Hhub_3554).
  Uroporphyrinogen III <=> Precorrin 2. 2 S-Adenosyl-L-methionine + Uroporphyrinogen III <=> 2 S-Adenosyl-L-homocysteine + Precorrin 2 (R03194, EC 2.1.1.107). Catalysed by uroporphyrin-III C-methyltransferase: sirA (Hhub_3555).
  Isocitrate <=> Glyoxylate. Isocitrate <=> Succinate + Glyoxylate (R00479, EC 4.1.3.1). Catalysed by isocitrate/methylisocitrate lyase: aceA (Hhub_3379).
  3-Phospho-D-glycerate <=> 3-Phosphonooxypyruvate. 3-Phospho-D-glycerate + NAD+ <=> 3-Phosphonooxypyruvate + NADH + H+ (R01513, EC 1.1.1.95). Catalysed by D-3-phosphoglycerate dehydrogenase / 2-oxoglutarate reductase: serA (Hhub_3657).
  D-Glyceraldehyde 3-phosphate <=> 3-Phospho-D-glycerate. D-Glyceraldehyde 3-phosphate + NADP+ + H2O <=> 3-Phospho-D-glycerate + NADPH + H+ (R01058, EC 1.2.1.90). Catalysed by glyceraldehyde-3-phosphate dehydrogenase [NAD(P)+]: Hhub_2122.
  D-Glyceraldehyde 3-phosphate <=> 3-Phospho-D-glycerate. D-Glyceraldehyde 3-phosphate + NAD+ + H2O <=> 3-Phospho-D-glycerate + NADH + H+ (R10860, EC 1.2.1.90). Catalysed by glyceraldehyde-3-phosphate dehydrogenase [NAD(P)+]: Hhub_2122.
  D-Ribose 5-phosphate <=> 5-Phospho-alpha-D-ribose 1-diphosphate. ATP + D-Ribose 5-phosphate <=> AMP + 5-Phospho-alpha-D-ribose 1-diphosphate (R01049, EC 2.7.6.1). Catalysed by ribose-phosphate pyrophosphokinase: prsA (Hhub_3486).
  Hydrogen sulfide + O-Acetyl-L-serine <=> Acetate + L-Cysteine. O-Acetyl-L-serine + Hydrogen sulfide <=> L-Cysteine + Acetate (R00897, EC 2.5.1.47). Catalysed by cysteine synthase: cysK (Hhub_2492), cysK3 (Hhub_3689).
  L-Serine <=> 5,10-Methylenetetrahydromethanopterin. L-Serine + 5,6,7,8-Tetrahydromethanopterin <=> 5,10-Methylenetetrahydromethanopterin + Glycine + H2O (R09099, EC 2.1.2.1). Catalysed by glycine hydroxymethyltransferase: glyA.
  2-Phospho-D-glycerate <=> 3-Phospho-D-glycerate (R01518, EC 5.4.2.12). Catalysed by 2,3-bisphosphoglycerate-independent phosphoglycerate mutase: gpmI (Hhub_3227).
  alpha-D-Glucose 6-phosphate <=> beta-D-Fructose 6-phosphate (R02740, EC 5.3.1.9). Catalysed by glucose-6-phosphate isomerase: pgi.
  2,5-Dihydroxybenzoate <=> Maleylpyruvate. 2,5-Dihydroxybenzoate + Oxygen <=> Maleylpyruvate (R02656, EC 1.13.11.4). Catalysed by gentisate 1,2-dioxygenase: gdoA (Hhub_2438).
  Formate <=> CO2. Formate + NAD+ <=> H+ + CO2 + NADH (R00519, EC 1.17.1.9). Catalysed by formate dehydrogenase major subunit: Hhub_1885; formate dehydrogenase iron-sulfur subunit: Hhub_1884.
  Formate <=> CO2. Formate + Coenzyme F420 <=> CO2 + Reduced coenzyme F420 (R10797, EC 1.17.98.3). Catalysed by formate dehydrogenase (coenzyme F420) alpha subunit: fdhA.
  4-Hydroxybenzoate <=> 4-Hydroxybenzoyl-CoA. 4-Hydroxybenzoyl-CoA + H2O <=> 4-Hydroxybenzoate + CoA (R01301, EC 3.1.2.23). Catalysed by 4-hydroxybenzoyl-CoA thioesterase: Hhub_2436.
  2,3-Dihydroxytoluene <=> 2-Hydroxy-6-keto-2,4-heptadienoate. 2,3-Dihydroxytoluene + Oxygen <=> 2-Hydroxy-6-keto-2,4-heptadienoate (R04089, EC 1.13.11.2). Catalysed by catechol 2,3-dioxygenase: Hhub_1388.
  L-Aspartate 4-semialdehyde <=> (2S,4S)-4-Hydroxy-2,3,4,5-tetrahydrodipicolinate. L-Aspartate 4-semialdehyde + Pyruvate <=> (2S,4S)-4-Hydroxy-2,3,4,5-tetrahydrodipicolinate + H2O (R10147, EC 4.3.3.7). Catalysed by 4-hydroxy-tetrahydrodipicolinate synthase: dapA (Hhub_1591).
  3-Oxopimeloyl-CoA <=> Glutaryl-CoA. 3-Oxopimeloyl-CoA + CoA <=> Glutaryl-CoA + Acetyl-CoA (R05586, EC 2.3.1.16). Catalysed by acetyl-CoA acyltransferase: acaB2.
  Ammonia <=> L-Glutamine. ATP + L-Glutamate + Ammonia <=> ADP + Orthophosphate + L-Glutamine (R00253, EC 6.3.1.2). Catalysed by glutamine synthetase: glnA (Hhub_3384).
  Hydrogen sulfide <=> Polysulfide. n Hydrogen sulfide + n Quinone <=> Polysulfide + n Hydroquinone (R10152, EC 1.8.5.4). Catalysed by sulfide:quinone oxidoreductase: Hhub_5117.
  Thiosulfate <=> Sulfite. Thiosulfate + Cyanide ion <=> Sulfite + Thiocyanate (R01931, EC 2.8.1.1). Catalysed by thiosulfate/3-mercaptopyruvate sulfurtransferase: tssA1 (Hhub_3755), tssA2 (Hhub_3756); thiosulfate sulfurtransferase: Hhub_1270.
  Carbamoyl phosphate <=> Ammonia + CO2. ATP + Ammonia + HCO3- <=> ADP + Carbamoyl phosphate + H2O (R00150, EC 2.7.2.2). Catalysed by carbamate kinase: arcC (Hhub_1063).
  UDP-glucose <=> UDP-glucuronate. UDP-glucose + H2O + 2 NAD+ <=> UDP-glucuronate + 2 NADH + 2 H+ (R00286, EC 1.1.1.22). Catalysed by UDPglucose 6-dehydrogenase: aglM (Hhub_2252).
  O-Phospho-L-serine <=> L-Serine. O-Phospho-L-serine + H2O <=> L-Serine + Orthophosphate (R00582, EC 3.1.3.3). Catalysed by phosphoserine phosphatase: serB (Hhub_3659).
  Ethanol <=> Acetaldehyde. Ethanol + NAD+ <=> Acetaldehyde + NADH + H+ (R00754, EC 1.1.1.1). Catalysed by alcohol dehydrogenase, propanol-preferring: adh (Hhub_2413).
  D-Fructose <=> D-Fructose 1-phosphate. ATP + D-Fructose <=> ADP + D-Fructose 1-phosphate (R00866, EC 2.7.1.3). Catalysed by ketohexokinase: Hhub_1935.
  D-Fructose 1-phosphate <=> Glycerone phosphate. D-Fructose 1-phosphate <=> Glycerone phosphate + D-Glyceraldehyde (R02568, EC 4.1.2.13). Catalysed by fructose-bisphosphate aldolase, class I: fba; fructose-bisphosphate aldolase / 2-amino-3,7-dideoxy-D-threo-hept-6-ulosonate synthase: Hhub_1454.
  beta-D-Glucose <=> beta-D-Glucose 6-phosphate. ATP + beta-D-Glucose <=> ADP + beta-D-Glucose 6-phosphate (R01600, EC 2.7.1.2). Catalysed by glucokinase: glcK (Hhub_1286).
  alpha-D-Glucose <=> alpha-D-Glucose 6-phosphate. ATP + alpha-D-Glucose <=> ADP + alpha-D-Glucose 6-phosphate (R01786, EC 2.7.1.2). Catalysed by glucokinase: glcK.
  D-Glucose 1-phosphate <=> alpha-D-Glucose 6-phosphate (R00959, EC 5.4.2.2). Catalysed by phosphomannomutase / phosphoglucomutase: pmm1 (Hhub_3489).
  Benzoyl phosphate <=> Benzoate. Benzoyl phosphate + H2O <=> Benzoate + Orthophosphate (R01421, EC 3.6.1.7). Catalysed by acylphosphatase: acyP (Hhub_2587).
  Pyridoxine <=> Pyridoxal. Pyridoxine + NADP+ <=> Pyridoxal + NADPH + H+ (R01708, EC 1.1.1.65). Catalysed by pyridoxine 4-dehydrogenase: Hhub_1298.
  L-Homoserine <=> O-Phospho-L-homoserine. ATP + L-Homoserine <=> ADP + O-Phospho-L-homoserine (R01771, EC 2.7.1.39). Catalysed by homoserine kinase: thrB (Hhub_3044).
  O-Phospho-L-homoserine <=> L-Threonine. O-Phospho-L-homoserine + H2O <=> L-Threonine + Orthophosphate (R01466, EC 4.2.3.1). Catalysed by threonine synthase: thrC2 (Hhub_1778), thrC3 (Hhub_3398), thrC1 (Hhub_3655).
  L-Threonine <=> Glycine. L-Threonine <=> Glycine + Acetaldehyde (R00751, EC 4.1.2.48). Catalysed by threonine aldolase: ltaE (Hhub_3633).
  L-Homoserine <=> L-Aspartate 4-semialdehyde. L-Homoserine + NAD+ <=> L-Aspartate 4-semialdehyde + NADH + H+ (R01773, EC 1.1.1.3). Catalysed by homoserine dehydrogenase: hom (Hhub_1259).
  L-Homoserine <=> L-Aspartate 4-semialdehyde. L-Homoserine + NADP+ <=> L-Aspartate 4-semialdehyde + NADPH + H+ (R01775, EC 1.1.1.3). Catalysed by homoserine dehydrogenase: hom.
  L-Homoserine <=> O-Succinyl-L-homoserine. Succinyl-CoA + L-Homoserine <=> CoA + O-Succinyl-L-homoserine (R01777, EC 2.3.1.46). Catalysed by homoserine O-acetyltransferase/O-succinyltransferase: metX (Hhub_3662).
  N-Succinyl-LL-2,6-diaminoheptanedioate <=> LL-2,6-Diaminoheptanedioate. N-Succinyl-LL-2,6-diaminoheptanedioate + H2O <=> Succinate + LL-2,6-Diaminoheptanedioate (R02734, EC 3.5.1.18). Catalysed by succinyl-diaminopimelate desuccinylase: dapE (Hhub_1586), Hhub_5122.
  LL-2,6-Diaminoheptanedioate <=> meso-2,6-Diaminoheptanedioate (R02735, EC 5.1.1.7). Catalysed by diaminopimelate epimerase: dapF (Hhub_1587).
  meso-2,6-Diaminoheptanedioate <=> L-Lysine. meso-2,6-Diaminoheptanedioate <=> L-Lysine + CO2 (R00451, EC 4.1.1.20). Catalysed by diaminopimelate decarboxylase: lysA (Hhub_1588).
  7-Methyl-3-oxo-6-octenoyl-CoA <=> 5-Methylhex-4-enoyl-CoA + Acetyl-CoA. 7-Methyl-3-oxo-6-octenoyl-CoA + CoA <=> 5-Methylhex-4-enoyl-CoA + Acetyl-CoA (R08091, EC 2.3.1.16). Catalysed by acetyl-CoA acyltransferase: acaB2.
  5-Methyl-3-oxo-4-hexenoyl-CoA <=> 3-Methylcrotonyl-CoA. 5-Methyl-3-oxo-4-hexenoyl-CoA + CoA <=> 3-Methylcrotonyl-CoA + Acetyl-CoA (R08095, EC 2.3.1.16). Catalysed by acetyl-CoA acyltransferase: acaB2.
  2,3,4,5-Tetrahydrodipicolinate <=> (2S,4S)-4-Hydroxy-2,3,4,5-tetrahydrodipicolinate. 2,3,4,5-Tetrahydrodipicolinate + NAD+ + H2O <=> (2S,4S)-4-Hydroxy-2,3,4,5-tetrahydrodipicolinate + NADH + H+ (R04198, EC 1.17.1.8). Catalysed by 4-hydroxy-tetrahydrodipicolinate reductase: dapB (Hhub_1590).
  2,3,4,5-Tetrahydrodipicolinate <=> (2S,4S)-4-Hydroxy-2,3,4,5-tetrahydrodipicolinate. 2,3,4,5-Tetrahydrodipicolinate + NADP+ + H2O <=> (2S,4S)-4-Hydroxy-2,3,4,5-tetrahydrodipicolinate + NADPH + H+ (R04199, EC 1.17.1.8). Catalysed by 4-hydroxy-tetrahydrodipicolinate reductase: dapB.
  2,3,4,5-Tetrahydrodipicolinate <=> N-Succinyl-2-L-amino-6-oxoheptanedioate. Succinyl-CoA + 2,3,4,5-Tetrahydrodipicolinate + H2O <=> CoA + N-Succinyl-2-L-amino-6-oxoheptanedioate (R04365, EC 2.3.1.117). Catalysed by 2,3,4,5-tetrahydropyridine-2,6-dicarboxylate N-succinyltransferase: dapD (Hhub_1589).
  3-Sulfocatechol <=> 2-Hydroxymuconate. 3-Sulfocatechol + Oxygen + H2O <=> 2-Hydroxymuconate + Sulfite (R07795, EC 1.13.11.2). Catalysed by catechol 2,3-dioxygenase: Hhub_1388.
  Chloroacetaldehyde <=> Chloroacetic acid. Chloroacetaldehyde + NAD+ + H2O <=> Chloroacetic acid + NADH + H+ (R05286, EC 1.2.1.3). Catalysed by aldehyde dehydrogenase (NAD+): Hhub_1857, Hhub_2424, Hhub_2980.
  Chloroacetic acid <=> Glycolate. Chloroacetic acid + H2O <=> Glycolate + Hydrochloric acid (R05287, EC 3.8.1.2). Catalysed by 2-haloacid dehalogenase: Hhub_2119.
  trans-3-Chloro-2-propene-1-ol <=> trans-3-Chloroallyl aldehyde. trans-3-Chloro-2-propene-1-ol + NAD+ <=> trans-3-Chloroallyl aldehyde + NADH + H+ (R05233, EC 1.1.1.1). Catalysed by alcohol dehydrogenase, propanol-preferring: adh.
  trans-3-Chloroallyl aldehyde <=> trans-3-Chloroacrylic acid. trans-3-Chloroallyl aldehyde + H2O <=> trans-3-Chloroacrylic acid + 2 H+ (R05237, EC 1.2.1.3). Catalysed by aldehyde dehydrogenase (NAD+): Hhub_1857, Hhub_2424, Hhub_2980.
  cis-3-Chloro-2-propene-1-ol <=> cis-3-Chloroallyl aldehyde. cis-3-Chloro-2-propene-1-ol + NAD+ <=> cis-3-Chloroallyl aldehyde + NADH + H+ (R05234, EC 1.1.1.1). Catalysed by alcohol dehydrogenase, propanol-preferring: adh.
  cis-3-Chloroallyl aldehyde <=> cis-3-Chloroacrylic acid. cis-3-Chloroallyl aldehyde + H2O <=> cis-3-Chloroacrylic acid + 2 H+ (R05238, EC 1.2.1.3). Catalysed by aldehyde dehydrogenase (NAD+): Hhub_1857, Hhub_2424, Hhub_2980.
  3-Vinylcatechol <=> 2-Hydroxy-6-oxoocta-2,4,7-trienoate. 3-Vinylcatechol + Oxygen <=> 2-Hydroxy-6-oxoocta-2,4,7-trienoate (R05404, EC 1.13.11.2). Catalysed by catechol 2,3-dioxygenase: Hhub_1388.
  Benzoylacetyl-CoA <=> Benzoyl-CoA. Benzoylacetyl-CoA + CoA <=> Benzoyl-CoA + Acetyl-CoA (R05506, EC 2.3.1.16). Catalysed by acetyl-CoA acyltransferase: acaB2.
  3-(3-Hydroxyphenyl)propanoic acid <=> 3-(2,3-Dihydroxyphenyl)propanoate. 3-(3-Hydroxyphenyl)propanoic acid + Oxygen + NADH + H+ <=> 3-(2,3-Dihydroxyphenyl)propanoate + H2O + NAD+ (R06786, EC 1.14.13.127). Catalysed by 3-(3-hydroxy-phenyl)propionate hydroxylase: Hhub_2446.
  4-Chlorocatechol <=> 5-Chloro-2-hydroxymuconic semialdehyde. 4-Chlorocatechol + Oxygen <=> 5-Chloro-2-hydroxymuconic semialdehyde (R05406, EC 1.13.11.2). Catalysed by catechol 2,3-dioxygenase: Hhub_1388.
  1-Hydroxymethylnaphthalene <=> 1-Naphthaldehyde. 1-Hydroxymethylnaphthalene + NAD+ <=> 1-Naphthaldehyde + NADH + H+ (R06917, EC 1.1.1.1). Catalysed by alcohol dehydrogenase, propanol-preferring: adh.
  (2-Naphthyl)methanol <=> 2-Naphthaldehyde. (2-Naphthyl)methanol + NAD+ <=> 2-Naphthaldehyde + NADH + H+ (R06927, EC 1.1.1.1). Catalysed by alcohol dehydrogenase, propanol-preferring: adh.
  2,4-Diamino-6-nitrotoluene <=> 2,4-Diamino-6-hydroxylaminotoluene (R08034, EC 1.2.7.1). Catalysed by pyruvate ferredoxin oxidoreductase alpha subunit: porA; pyruvate ferredoxin oxidoreductase beta subunit: porB.
  3,24-Dioxocholest-4-en-26-oyl-CoA <=> 3-Oxochol-4-en-24-oyl-CoA. 3,24-Dioxocholest-4-en-26-oyl-CoA + CoA <=> 3-Oxochol-4-en-24-oyl-CoA + Propanoyl-CoA (R13467, EC 2.3.1.16). Catalysed by acetyl-CoA acyltransferase: acaB2.
  3,22-Dioxochol-4-en-24-oyl-CoA <=> 3-Oxopregnene-20-carboxyl-CoA. 3,22-Dioxochol-4-en-24-oyl-CoA + CoA <=> 3-Oxopregnene-20-carboxyl-CoA + Acetyl-CoA (R13471, EC 2.3.1.16). Catalysed by acetyl-CoA acyltransferase: acaB2.
  3-[(3aS,4S,5R,7aS)-5-Hydroxy-7a-methyl-1-oxooctahydro-1H-inden-4-yl]-3-oxopropanoyl-CoA <=> (3aS,4S,5R,7aS)-5-Hydroxy-7a-methyl-1-oxooctahydro-1H-indene-4-carboxyl-CoA + Acetyl-CoA. 3-[(3aS,4S,5R,7aS)-5-Hydroxy-7a-methyl-1-oxooctahydro-1H-inden-4-yl]-3-oxopropanoyl-CoA + CoA <=> (3aS,4S,5R,7aS)-5-Hydroxy-7a-methyl-1-oxooctahydro-1H-indene-4-carboxyl-CoA + Acetyl-CoA (R13479, EC 2.3.1.16). Catalysed by acetyl-CoA acyltransferase: acaB2.
  9-Carboxy-6-methyl-3,7-dioxononanoyl-CoA <=> 7-Carboxy-4-methyl-5-oxoheptanoyl-CoA. 9-Carboxy-6-methyl-3,7-dioxononanoyl-CoA + CoA <=> 7-Carboxy-4-methyl-5-oxoheptanoyl-CoA + Acetyl-CoA (R13483, EC 2.3.1.16). Catalysed by acetyl-CoA acyltransferase: acaB2.

Other genes on the map:
  gdh (Hhub_1544): glucose 1-dehydrogenase [K22969; EC 1.1.1.47]
  Hhub_3219: cupin 2 barrel domain protein [K26933; EC 4.2.99.25]

Modules complete in this genome:
  F420 biosynthesis, archaea (M00378)
  Assimilatory nitrate reduction, nitrate => ammonia (M00531)
  CAM (Crassulacean acid metabolism), dark (M00168)

Related pathways:
  Glycolysis / Gluconeogenesis; Citrate cycle (TCA cycle); Pentose phosphate pathway; Fructose and mannose metabolism; Ascorbate and aldarate metabolism; Purine metabolism; Glycine, serine and threonine metabolism; Lysine biosynthesis; Lysine degradation; Tyrosine metabolism; Phenylalanine metabolism; Chlorocyclohexane and chlorobenzene degradation; Benzoate degradation; Inositol phosphate metabolism; Pyruvate metabolism; Xylene degradation; Chloroalkane and chloroalkene degradation; Glyoxylate and dicarboxylate metabolism; Methane metabolism; Carbon fixation by Calvin cycle; Other carbon fixation pathways; Vitamin B6 metabolism; Nicotinate and nicotinamide metabolism; Pinene, camphor and geraniol degradation; Nitrogen metabolism; Sulfur metabolism
